One subsystem of all_models_refined (auz107/DS_Lab), a genome-scale metabolic model of Shewanella oneidensis: 3 reactions and 3 genes.
The model file names no subsystems; reactions are grouped by the subsystem or pathway that their identifiers have in BiGG, VMH, KEGG or MetaCyc, so a group may be only a fragment of its pathway.

reaction | equation | compartment | EC | gene rule | PMID
CYTDK3 | ITP C10H11N4O14P3 + Cytidine → H+ + IDP C10H11N4O11P2 + CMP C9H12N3O8P | cytosol | - | SO2617 | -
URIDK2 | ATP C10H12N5O13P3 + DUMP C9H11N2O8P → ADP C10H12N5O10P2 + DUDP C9H11N2O11P2 | cytosol | - | SO2613 | -
URIDK3 | ATP C10H12N5O13P3 + DUMP C9H11N2O8P ⇌ ADP C10H12N5O10P2 + DUDP C9H11N2O11P2 | cytosol | - | SO1631 | -

Subsystem: Nucleotide interconversion